One subsystem of Mycoplasmoidaceae_MAG_03_testmultiplegenomes (TheMEMOLab/SalmonMicrobialGenomeAtlas_SMGA), a genome-scale metabolic model of an organism or community that the file does not name: 112 reactions and 16 genes.

1. 1,2 diacylglycerol transport (extracellular to cytoplasm, n-C18:0)
   1,2-Diacyl-sn-glycerol (dioctadecanoyl, n-C18:0) [extracellular space] -> 1,2-Diacyl-sn-glycerol (dioctadecanoyl, n-C18:0) [cytosol]

2. 4-Hydroxybenzoate transport via proton symport
   4-hydroxybenzoate [extracellular space] + proton [extracellular space] <-> 4-hydroxybenzoate [cytosol] + proton [cytosol]

3. 5-Aminolevulinate Transport in via Proton Symport
   5-Amino-4-oxopentanoate [extracellular space] + proton [extracellular space] -> 5-Amino-4-oxopentanoate [cytosol] + proton [cytosol]

4. N-Acetyl-D-glucosamine transport via PEP:Pyr PTS
   N-acetyl-D-glucosamine [extracellular space] + Phosphoenolpyruvate [cytosol] -> N-acetyl-D-glucosamine 6-phosphate(2-) [cytosol] + Pyruvate [cytosol]
   Genes: Mycoplasmoidaceae_MAG_03__testmultiplegenomes.RAST.CDS.523 or Mycoplasmoidaceae_MAG_03__testmultiplegenomes.RAST.CDS.524 or Mycoplasmoidaceae_MAG_03__testmultiplegenomes.RAST.CDS.525 or Mycoplasmoidaceae_MAG_03__testmultiplegenomes.RAST.CDS.522

5. Acetate Reversible Transport via Proton Symport
   Acetate [extracellular space] + proton [extracellular space] <-> Acetate [cytosol] + proton [cytosol]

6. D-alanyl-D-alanine (DalaDala) transport via ABC system
   D-Alanyl-D-alanine [extracellular space] + ATP [cytosol] + Water [cytosol] -> ADP [cytosol] + D-Alanyl-D-alanine [cytosol] + proton [cytosol] + hydrogenphosphate [cytosol]

7. L-alanyl-L-aspartate transport via ABC system
   L-alanyl-L-aspartate [extracellular space] + ATP [cytosol] + Water [cytosol] -> ADP [cytosol] + L-alanyl-L-aspartate [cytosol] + proton [cytosol] + hydrogenphosphate [cytosol]
   Genes: Mycoplasmoidaceae_MAG_03__testmultiplegenomes.RAST.CDS.467

8. L-alanyl-L-glutamine transport via ABC system
   L-alanyl-L-glutamine [extracellular space] + ATP [cytosol] + Water [cytosol] -> ADP [cytosol] + L-alanyl-L-glutamine [cytosol] + proton [cytosol] + hydrogenphosphate [cytosol]
   Genes: Mycoplasmoidaceae_MAG_03__testmultiplegenomes.RAST.CDS.467

9. L-alanyl-L-glutamate transport via ABC system
   L-alanyl-L-glutamate [extracellular space] + ATP [cytosol] + Water [cytosol] -> ADP [cytosol] + L-alanyl-L-glutamate [cytosol] + proton [cytosol] + hydrogenphosphate [cytosol]
   Genes: Mycoplasmoidaceae_MAG_03__testmultiplegenomes.RAST.CDS.467

10. L-alanylglycine transport via ABC system
   L-alanylglycine [extracellular space] + ATP [cytosol] + Water [cytosol] -> ADP [cytosol] + L-alanylglycine [cytosol] + proton [cytosol] + hydrogenphosphate [cytosol]
   Genes: Mycoplasmoidaceae_MAG_03__testmultiplegenomes.RAST.CDS.467

11. L-alanyl-L-histidine transport via ABC system
   L-alanyl-L-histidine [extracellular space] + ATP [cytosol] + Water [cytosol] -> ADP [cytosol] + L-alanyl-L-histidine [cytosol] + proton [cytosol] + hydrogenphosphate [cytosol]
   Genes: Mycoplasmoidaceae_MAG_03__testmultiplegenomes.RAST.CDS.467

12. L-alanyl-L-leucine transport via ABC system
   L-alanyl-L-leucine [extracellular space] + ATP [cytosol] + Water [cytosol] -> ADP [cytosol] + L-alanyl-L-leucine [cytosol] + proton [cytosol] + hydrogenphosphate [cytosol]
   Genes: Mycoplasmoidaceae_MAG_03__testmultiplegenomes.RAST.CDS.467

13. L-alanyl-L-threonine transport via ABC system
   L-alanyl-L-threonine [extracellular space] + ATP [cytosol] + Water [cytosol] -> ADP [cytosol] + L-alanyl-L-threonine [cytosol] + proton [cytosol] + hydrogenphosphate [cytosol]
   Genes: Mycoplasmoidaceae_MAG_03__testmultiplegenomes.RAST.CDS.467

14. L-Alanine Reversible Transport via Proton Symport
   L-alanine [extracellular space] + proton [extracellular space] <-> L-alanine [cytosol] + proton [cytosol]

15. S-adenosyl-L-methionine transport in via proton symport
   S-Adenosyl-L-methionine [extracellular space] + proton [extracellular space] -> S-Adenosyl-L-methionine [cytosol] + proton [cytosol]

16. AMP transport in via proton symport, irreversible
   AMP [extracellular space] + proton [extracellular space] -> AMP [cytosol] + proton [cytosol]

17. D-arabinose reversible transport
   D-Arabinose [extracellular space] <-> D-Arabinose [cytosol]

18. arbutin transport via PEP:Pyr PTS
   Arbutin [extracellular space] + Phosphoenolpyruvate [cytosol] -> Arbutin 6-phosphate [cytosol] + Pyruvate [cytosol]
   Genes: Mycoplasmoidaceae_MAG_03__testmultiplegenomes.RAST.CDS.523 or Mycoplasmoidaceae_MAG_03__testmultiplegenomes.RAST.CDS.524 or Mycoplasmoidaceae_MAG_03__testmultiplegenomes.RAST.CDS.525 or Mycoplasmoidaceae_MAG_03__testmultiplegenomes.RAST.CDS.522

19. L arginine transport in via proton symport
   L-arginine [extracellular space] + proton [extracellular space] -> L-arginine [cytosol] + proton [cytosol]

20. L-asparagine reversible transport via proton symport
   L-asparagine [extracellular space] + proton [extracellular space] <-> L-asparagine [cytosol] + proton [cytosol]

21. L-aspartate reversible transport via proton symport
   L-aspartate [extracellular space] + proton [extracellular space] <-> L-aspartate [cytosol] + proton [cytosol]

22. Biotin Reversible Transport via Proton Symport
   Biotin [extracellular space] + proton [extracellular space] <-> Biotin [cytosol] + proton [cytosol]

23. Calcium transport via proton antiport, irreversible
   calcium(2+) [extracellular space] + proton [cytosol] -> calcium(2+) [cytosol] + proton [extracellular space]

24. Cob(1)alamin transport via ABC system, EC 3.6.3.33
   ATP [cytosol] + Cob(I)alamin [extracellular space] + Water [cytosol] -> ADP [cytosol] + Cob(I)alamin [cytosol] + proton [cytosol] + hydrogenphosphate [cytosol]

25. cadmium transport out via ABC system, EC 3.6.3.3, 3.6.3.46
   ATP [cytosol] + Cadmium [cytosol] + Water [cytosol] -> ADP [cytosol] + Cadmium [extracellular space] + proton [cytosol] + hydrogenphosphate [cytosol]
   Genes: Mycoplasmoidaceae_MAG_03__testmultiplegenomes.RAST.CDS.599

26. cellobiose transport via PEPPyr PTS
   cellobiose [extracellular space] + Phosphoenolpyruvate [cytosol] -> 6-Phospho-beta-D-glucosyl-(1,4)-D-glucose [cytosol] + Pyruvate [cytosol]
   Genes: Mycoplasmoidaceae_MAG_03__testmultiplegenomes.RAST.CDS.98 or Mycoplasmoidaceae_MAG_03__testmultiplegenomes.RAST.CDS.97

27. L-cysteinylglycine transport via ABC system
   ATP [cytosol] + L-cysteinylglycine [extracellular space] + Water [cytosol] -> ADP [cytosol] + L-cysteinylglycine [cytosol] + proton [cytosol] + hydrogenphosphate [cytosol]
   Genes: Mycoplasmoidaceae_MAG_03__testmultiplegenomes.RAST.CDS.467

28. Methane diffusion
   Methane [cytosol] <-> Methane [extracellular space]

29. chorismate transport in/out via proton symport
   chorismate [extracellular space] + proton [extracellular space] <-> chorismate [cytosol] + proton [cytosol]

30. Chloride/proton antiport
   2 Chloride [extracellular space] + proton [cytosol] <-> 2 Chloride [cytosol] + proton [extracellular space]

31. CO2 Transporter via Diffusion
   Carbon dioxide [extracellular space] <-> Carbon dioxide [cytosol]

32. CoA transporter
   Coenzyme A [extracellular space] -> Coenzyme A [cytosol]

33. cobalt transport out via proton antiporter
   Co2+ [extracellular space] + proton [cytosol] <-> Co2+ [cytosol] + proton [extracellular space]

34. L-cysteine reversible transport via proton symport
   L-cysteine [extracellular space] + proton [extracellular space] <-> L-cysteine [cytosol] + proton [cytosol]

35. M-diaminopimelic acid ABC transport
   meso-2,6-Diaminoheptanedioate [extracellular space] + ATP [cytosol] + Water [cytosol] -> meso-2,6-Diaminoheptanedioate [cytosol] + ADP [cytosol] + proton [cytosol] + hydrogenphosphate [cytosol]

36. Fatty acid (dodecanoate) transport via facilitated irreversible diffusion
   laurate [extracellular space] <-> laurate [cytosol]

37. dTTP irreversible uniport
   dTTP [cytosol] -> dTTP [extracellular space]

38. iron (III) transport via ABC system, EC 3.6.3.30
   ATP [cytosol] + Fe3+ [extracellular space] + Water [cytosol] -> ADP [cytosol] + Fe3+ [cytosol] + proton [cytosol] + hydrogenphosphate [cytosol]

39. Folate Transport via Proton Symport
   Folate [extracellular space] + proton [extracellular space] <-> Folate [cytosol] + proton [cytosol]

40. D-fructose transport via PEP:Pyr PTS
   D-Fructose [extracellular space] + Phosphoenolpyruvate [cytosol] -> D-Fructose 1-phosphate [cytosol] + Pyruvate [cytosol]
   Genes: Mycoplasmoidaceae_MAG_03__testmultiplegenomes.RAST.CDS.196 or (Mycoplasmoidaceae_MAG_03__testmultiplegenomes.RAST.CDS.523 or Mycoplasmoidaceae_MAG_03__testmultiplegenomes.RAST.CDS.522 or Mycoplasmoidaceae_MAG_03__testmultiplegenomes.RAST.CDS.525 or Mycoplasmoidaceae_MAG_03__testmultiplegenomes.RAST.CDS.524) or Mycoplasmoidaceae_MAG_03__testmultiplegenomes.RAST.CDS.196 or Mycoplasmoidaceae_MAG_03__testmultiplegenomes.RAST.CDS.196

41. Galactitol transport via PEP:Pyr PTS
   galactitol [extracellular space] + Phosphoenolpyruvate [cytosol] -> Galactitol 1-phosphate [cytosol] + Pyruvate [cytosol]
   Genes: Mycoplasmoidaceae_MAG_03__testmultiplegenomes.RAST.CDS.523 or Mycoplasmoidaceae_MAG_03__testmultiplegenomes.RAST.CDS.522 or Mycoplasmoidaceae_MAG_03__testmultiplegenomes.RAST.CDS.525 or Mycoplasmoidaceae_MAG_03__testmultiplegenomes.RAST.CDS.524

42. D-glucosamine transport via PEP:Pyr PTS
   D-Glucosamine [extracellular space] + Phosphoenolpyruvate [cytosol] -> D-Glucosamine 6-phosphate [cytosol] + Pyruvate [cytosol]
   Genes: Mycoplasmoidaceae_MAG_03__testmultiplegenomes.RAST.CDS.523 or Mycoplasmoidaceae_MAG_03__testmultiplegenomes.RAST.CDS.524 or Mycoplasmoidaceae_MAG_03__testmultiplegenomes.RAST.CDS.522 or Mycoplasmoidaceae_MAG_03__testmultiplegenomes.RAST.CDS.525

43. D-glucose transport via PEP:Pyr PTS
   D-glucose [extracellular space] + Phosphoenolpyruvate [cytosol] -> D-Glucose 6-phosphate [cytosol] + Pyruvate [cytosol]
   Genes: Mycoplasmoidaceae_MAG_03__testmultiplegenomes.RAST.CDS.522 or Mycoplasmoidaceae_MAG_03__testmultiplegenomes.RAST.CDS.525 or Mycoplasmoidaceae_MAG_03__testmultiplegenomes.RAST.CDS.524 or Mycoplasmoidaceae_MAG_03__testmultiplegenomes.RAST.CDS.523

44. L-glutamine reversible transport via proton symport
   L-glutamine [extracellular space] + proton [extracellular space] <-> L-glutamine [cytosol] + proton [cytosol]

45. L-glutamate transport via proton symport, reversible
   L-glutamate [extracellular space] + proton [extracellular space] <-> L-glutamate [cytosol] + proton [cytosol]

46. Glycyl-L-asparagine transport via ABC system
   ATP [cytosol] + Glycyl-L-asparagine [extracellular space] + Water [cytosol] -> ADP [cytosol] + Glycyl-L-asparagine [cytosol] + proton [cytosol] + hydrogenphosphate [cytosol]
   Genes: Mycoplasmoidaceae_MAG_03__testmultiplegenomes.RAST.CDS.467

47. Glycyl-L-aspartate transport via ABC system
   ATP [cytosol] + Glycyl-L-aspartate [extracellular space] + Water [cytosol] -> ADP [cytosol] + Glycyl-L-aspartate [cytosol] + proton [cytosol] + hydrogenphosphate [cytosol]
   Genes: Mycoplasmoidaceae_MAG_03__testmultiplegenomes.RAST.CDS.467

48. Glycine betaine transport via ABC system
   ATP [cytosol] + glycine betaine [extracellular space] + Water [cytosol] -> ADP [cytosol] + glycine betaine [cytosol] + proton [cytosol] + hydrogenphosphate [cytosol]

49. Gly-Cys ABC transporter
   ATP [cytosol] + Gly-Cys [extracellular space] + Water [cytosol] -> ADP [cytosol] + Gly-Cys [cytosol] + proton [cytosol] + hydrogenphosphate [cytosol]
   Genes: Mycoplasmoidaceae_MAG_03__testmultiplegenomes.RAST.CDS.495 or Mycoplasmoidaceae_MAG_03__testmultiplegenomes.RAST.CDS.467 or (Mycoplasmoidaceae_MAG_03__testmultiplegenomes.RAST.CDS.494 or Mycoplasmoidaceae_MAG_03__testmultiplegenomes.RAST.CDS.493)

50. Glycyl-L-glutamine transport via ABC system
   ATP [cytosol] + Glycyl-L-glutamine [extracellular space] + Water [cytosol] -> ADP [cytosol] + Glycyl-L-glutamine [cytosol] + proton [cytosol] + hydrogenphosphate [cytosol]
   Genes: Mycoplasmoidaceae_MAG_03__testmultiplegenomes.RAST.CDS.467

51. Glycyl-L-glutamate transport via ABC system
   ATP [cytosol] + Glycyl-L-glutamate [extracellular space] + Water [cytosol] -> ADP [cytosol] + Glycyl-L-glutamate [cytosol] + proton [cytosol] + hydrogenphosphate [cytosol]
   Genes: Mycoplasmoidaceae_MAG_03__testmultiplegenomes.RAST.CDS.467

52. Transport of Glycylleucine by the Apical Pept1 Amino Acid Transporters
   Glycylleucine [extracellular space] + proton [extracellular space] -> Glycylleucine [cytosol] + proton [cytosol]
   Genes: Mycoplasmoidaceae_MAG_03__testmultiplegenomes.RAST.CDS.467

53. Glycyl-L-methionine transport via ABC system
   ATP [cytosol] + Glycyl-L-methionine [extracellular space] + Water [cytosol] -> ADP [cytosol] + Glycyl-L-methionine [cytosol] + proton [cytosol] + hydrogenphosphate [cytosol]
   Genes: Mycoplasmoidaceae_MAG_03__testmultiplegenomes.RAST.CDS.467

54. Glycyl-L-phenylalanine transport via ABC system
   ATP [cytosol] + Glycylphenylalanine [extracellular space] + Water [cytosol] -> ADP [cytosol] + Glycylphenylalanine [cytosol] + proton [cytosol] + hydrogenphosphate [cytosol]
   Genes: Mycoplasmoidaceae_MAG_03__testmultiplegenomes.RAST.CDS.467

55. Glycyl-L-proline transport via ABC system
   ATP [cytosol] + Glycylproline [extracellular space] + Water [cytosol] -> ADP [cytosol] + Glycylproline [cytosol] + proton [cytosol] + hydrogenphosphate [cytosol]
   Genes: Mycoplasmoidaceae_MAG_03__testmultiplegenomes.RAST.CDS.467

56. Glycyl-L-tyrosine transport via ABC system
   ATP [cytosol] + Glycyl-L-tyrosine [extracellular space] + Water [cytosol] -> ADP [cytosol] + Glycyl-L-tyrosine [cytosol] + proton [cytosol] + hydrogenphosphate [cytosol]
   Genes: Mycoplasmoidaceae_MAG_03__testmultiplegenomes.RAST.CDS.467

57. Glycine Reversible Transport via Proton Symport
   Glycine [extracellular space] + proton [extracellular space] <-> Glycine [cytosol] + proton [cytosol]

58. Nucleoside transport (GTP) irreversible
   GTP [extracellular space] -> GTP [cytosol]

59. H2O Transport via Diffusion
   Water [extracellular space] <-> Water [cytosol]

60. hydrogen transport
   Hydrogen [cytosol] <-> Hydrogen [extracellular space]

61. Heme transport via ABC system, EC 3.6.3.41
   ATP [cytosol] + Water [cytosol] + Protoheme [extracellular space] -> ADP [cytosol] + proton [cytosol] + Protoheme [cytosol] + hydrogenphosphate [cytosol]

62. Mercury (Hg+2) ABC transporter
   ATP [cytosol] + Water [cytosol] + Hg2+ [cytosol] -> ADP [cytosol] + proton [cytosol] + Hg2+ [extracellular space] + hydrogenphosphate [cytosol]
   Genes: Mycoplasmoidaceae_MAG_03__testmultiplegenomes.RAST.CDS.599

63. L-histidine reversible transport via proton symport
   proton [extracellular space] + L-histidine [extracellular space] <-> proton [cytosol] + L-histidine [cytosol]

64. L-isoleucine reversible transport via proton symport
   proton [extracellular space] + L-isoleucine [extracellular space] <-> proton [cytosol] + L-isoleucine [cytosol]

65. L-leucine reversible transport via proton symport
   proton [extracellular space] + L-leucine [extracellular space] <-> proton [cytosol] + L-leucine [cytosol]

66. L-lysine transport out via proton antiport reversible
   proton [extracellular space] + L-lysine [cytosol] <-> proton [cytosol] + L-lysine [extracellular space]

67. maltose transport via PEP:Pyr PTS
   Maltose [extracellular space] + Phosphoenolpyruvate [cytosol] -> Maltose 6-phosphate [cytosol] + Pyruvate [cytosol]
   Genes: Mycoplasmoidaceae_MAG_03__testmultiplegenomes.RAST.CDS.523 or Mycoplasmoidaceae_MAG_03__testmultiplegenomes.RAST.CDS.522 or Mycoplasmoidaceae_MAG_03__testmultiplegenomes.RAST.CDS.525 or Mycoplasmoidaceae_MAG_03__testmultiplegenomes.RAST.CDS.524

68. D-mannose transport via PEP:Pyr PTS
   D-Mannose [extracellular space] + Phosphoenolpyruvate [cytosol] -> D-Mannose 6-phosphate [cytosol] + Pyruvate [cytosol]
   Genes: Mycoplasmoidaceae_MAG_03__testmultiplegenomes.RAST.CDS.523 or Mycoplasmoidaceae_MAG_03__testmultiplegenomes.RAST.CDS.524 or Mycoplasmoidaceae_MAG_03__testmultiplegenomes.RAST.CDS.525 or Mycoplasmoidaceae_MAG_03__testmultiplegenomes.RAST.CDS.522

69. Methanol Diffusion
   methanol [extracellular space] <-> methanol [cytosol]

70. L-methionyl-L-alanine transport via ABC system
   ATP [cytosol] + Water [cytosol] + L-methionyl-L-alanine [extracellular space] -> ADP [cytosol] + proton [cytosol] + L-methionyl-L-alanine [cytosol] + hydrogenphosphate [cytosol]
   Genes: Mycoplasmoidaceae_MAG_03__testmultiplegenomes.RAST.CDS.467

71. L-methionine reversible transport via proton symport
   proton [extracellular space] + L-methionine [extracellular space] <-> proton [cytosol] + L-methionine [cytosol]

72. magnesium transport via ABC system, EC 3.6.3.2
   ATP [cytosol] + Water [cytosol] + magnesium [extracellular space] -> ADP [cytosol] + proton [cytosol] + magnesium [cytosol] + hydrogenphosphate [cytosol]

73. Menaquinone Secretion/ Uptake (Menaquinone 8)
   Menaquinone 8 [cytosol] <-> Menaquinone 8 [extracellular space]

74. mannitol transport via PEP:Pyr PTS
   D-Mannitol [extracellular space] + Phosphoenolpyruvate [cytosol] -> D-Mannitol 1-phosphate [cytosol] + Pyruvate [cytosol]
   Genes: Mycoplasmoidaceae_MAG_03__testmultiplegenomes.RAST.CDS.523 or Mycoplasmoidaceae_MAG_03__testmultiplegenomes.RAST.CDS.525 or Mycoplasmoidaceae_MAG_03__testmultiplegenomes.RAST.CDS.522 or Mycoplasmoidaceae_MAG_03__testmultiplegenomes.RAST.CDS.524

75. manganese transport in via proton symport
   proton [extracellular space] + Mn2+ [extracellular space] -> proton [cytosol] + Mn2+ [cytosol]

76. Uptake of Nicotinic Acid
   Nicotinate [extracellular space] -> Nicotinate [cytosol]

77. NADP transporter
   Nicotinamide adenine dinucleotide phosphate [extracellular space] -> Nicotinamide adenine dinucleotide phosphate [cytosol]

78. Transport of Ammonium ion
   Ammonium [extracellular space] <-> Ammonium [cytosol]

79. O2 transport in via diffusion
   O2 [extracellular space] -> O2 [cytosol]

80. Lead (Pb+2) ABC transporter
   ATP [cytosol] + Water [cytosol] + Lead [cytosol] -> ADP [cytosol] + proton [cytosol] + Lead [extracellular space] + hydrogenphosphate [cytosol]
   Genes: Mycoplasmoidaceae_MAG_03__testmultiplegenomes.RAST.CDS.599

81. L-phenylalanine reversible transport via proton symport
   proton [extracellular space] + L-phenylalanine [extracellular space] <-> proton [cytosol] + L-phenylalanine [cytosol]

82. phosphate transport via ABC system, EC 3.6.3.27
   ATP [cytosol] + Water [cytosol] + hydrogenphosphate [extracellular space] -> ADP [cytosol] + proton [cytosol] + 2 hydrogenphosphate [cytosol]
   Genes: (Mycoplasmoidaceae_MAG_03__testmultiplegenomes.RAST.CDS.148 and Mycoplasmoidaceae_MAG_03__testmultiplegenomes.RAST.CDS.148) or Mycoplasmoidaceae_MAG_03__testmultiplegenomes.RAST.CDS.147 or Mycoplasmoidaceae_MAG_03__testmultiplegenomes.RAST.CDS.573 or Mycoplasmoidaceae_MAG_03__testmultiplegenomes.RAST.CDS.643 or Mycoplasmoidaceae_MAG_03__testmultiplegenomes.RAST.CDS.147

83. Pantothenate reversible transport via proton symport
   proton [extracellular space] + (R)-Pantothenate [extracellular space] <-> proton [cytosol] + (R)-Pantothenate [cytosol]

84. Diphosphate export via proton symport
   proton [cytosol] + Diphosphate [cytosol] -> proton [extracellular space] + Diphosphate [extracellular space]

85. L-Proline Reversible Transport via Proton Symport
   proton [extracellular space] + L-proline [extracellular space] <-> proton [cytosol] + L-proline [cytosol]

86. putrescine transport in via proton symport
   proton [extracellular space] + Putrescine [extracellular space] -> proton [cytosol] + Putrescine [cytosol]

87. Transport of Pyridoxal
   Pyridoxal [extracellular space] <-> Pyridoxal [cytosol]

88. Ubiquinone-8 uptake via ABC transporter
   ATP [cytosol] + Water [cytosol] + Ubiquinone-8 [extracellular space] -> ADP [cytosol] + proton [cytosol] + hydrogenphosphate [cytosol] + Ubiquinone-8 [cytosol]

89. riboflavin transport in via proton symport reversible
   proton [extracellular space] + Riboflavin [extracellular space] <-> proton [cytosol] + Riboflavin [cytosol]

90. salicin transport via PEP:Pyr PTS
   Phosphoenolpyruvate [cytosol] + Salicin [extracellular space] -> Pyruvate [cytosol] + Salicin 6-phosphate [cytosol]
   Genes: Mycoplasmoidaceae_MAG_03__testmultiplegenomes.RAST.CDS.525 or Mycoplasmoidaceae_MAG_03__testmultiplegenomes.RAST.CDS.522 or Mycoplasmoidaceae_MAG_03__testmultiplegenomes.RAST.CDS.524 or Mycoplasmoidaceae_MAG_03__testmultiplegenomes.RAST.CDS.523

91. D sorbitol transport via PEPPyr PTS
   Phosphoenolpyruvate [cytosol] + D-glucitol [extracellular space] -> Pyruvate [cytosol] + D-Sorbitol 6-phosphate [cytosol]
   Genes: Mycoplasmoidaceae_MAG_03__testmultiplegenomes.RAST.CDS.524 or Mycoplasmoidaceae_MAG_03__testmultiplegenomes.RAST.CDS.522 or Mycoplasmoidaceae_MAG_03__testmultiplegenomes.RAST.CDS.525 or Mycoplasmoidaceae_MAG_03__testmultiplegenomes.RAST.CDS.523

92. L-serine reversible transport via proton symport
   proton [extracellular space] + L-serine [extracellular space] <-> proton [cytosol] + L-serine [cytosol]

93. Siroheme transport via ABC system
   ATP [cytosol] + Water [cytosol] + Siroheme [extracellular space] -> ADP [cytosol] + proton [cytosol] + hydrogenphosphate [cytosol] + Siroheme [cytosol]

94. sulfate transport in via proton symport
   proton [extracellular space] + sulfate [extracellular space] <-> proton [cytosol] + sulfate [cytosol]

95. sucrose transport via PEP:Pyr PTS
   Phosphoenolpyruvate [cytosol] + Sucrose [extracellular space] -> Pyruvate [cytosol] + Sucrose 6-phosphate [cytosol]
   Genes: Mycoplasmoidaceae_MAG_03__testmultiplegenomes.RAST.CDS.525 or Mycoplasmoidaceae_MAG_03__testmultiplegenomes.RAST.CDS.522 or Mycoplasmoidaceae_MAG_03__testmultiplegenomes.RAST.CDS.524 or Mycoplasmoidaceae_MAG_03__testmultiplegenomes.RAST.CDS.523

96. Thiamine Transport in via Proton Antiport
   proton [cytosol] + Thiamin [extracellular space] <-> proton [extracellular space] + Thiamin [cytosol]

97. L-threonine reversible transport via proton symport
   proton [extracellular space] + L-threonine [extracellular space] <-> proton [cytosol] + L-threonine [cytosol]

98. Thymidine transport reversible
   Thymidine [extracellular space] <-> Thymidine [cytosol]

99. trehalose transport via PEP:Pyr PTS, EC 2.7.1.69
   Phosphoenolpyruvate [cytosol] + Trehalose [extracellular space] -> Pyruvate [cytosol] + alpha,alpha-Trehalose 6-phosphate [cytosol]
   Genes: Mycoplasmoidaceae_MAG_03__testmultiplegenomes.RAST.CDS.524 or Mycoplasmoidaceae_MAG_03__testmultiplegenomes.RAST.CDS.525 or Mycoplasmoidaceae_MAG_03__testmultiplegenomes.RAST.CDS.522 or Mycoplasmoidaceae_MAG_03__testmultiplegenomes.RAST.CDS.523

100. L-tryptophan reversible transport via proton symport
   proton [extracellular space] + L-tryptophan [extracellular space] <-> proton [cytosol] + L-tryptophan [cytosol]

101. Tetradecanoate transport via proton symport
   proton [extracellular space] + tetradecanoate (n-C14:0) [extracellular space] -> proton [cytosol] + tetradecanoate (n-C14:0) [cytosol]

102. Tetradecanoate (Transport)
   tetradecanoate (n-C14:0) [extracellular space] <-> tetradecanoate (n-C14:0) [cytosol]

103. L-tyrosine reversible transport via proton symport
   proton [extracellular space] + L-tyrosine [extracellular space] <-> proton [cytosol] + L-tyrosine [cytosol]

104. UMP transport via proton symport irreversible
   proton [extracellular space] + UMP [extracellular space] -> proton [cytosol] + UMP [cytosol]

105. L-valine reversible transport via proton symport
   proton [extracellular space] + L-valine [extracellular space] <-> proton [cytosol] + L-valine [cytosol]

106. zinc transport via ABC system, EC 3.6.3.5
   ATP [cytosol] + Water [cytosol] + Zinc [extracellular space] -> ADP [cytosol] + proton [cytosol] + hydrogenphosphate [cytosol] + Zinc [cytosol]

107. Copper transport via ABC system, EC 3.6.3.4
   ATP [cytosol] + Cu2+ [extracellular space] + Water [cytosol] -> ADP [cytosol] + Cu2+ [cytosol] + proton [cytosol] + hydrogenphosphate [cytosol]
   Genes: Mycoplasmoidaceae_MAG_03__testmultiplegenomes.RAST.CDS.599

108. Copper export via ATPase, EC 3.6.3, 3.6.3.4
   ATP [cytosol] + Cu2+ [cytosol] + Water [cytosol] -> ADP [cytosol] + Cu2+ [extracellular space] + proton [cytosol] + hydrogenphosphate [cytosol]
   Genes: Mycoplasmoidaceae_MAG_03__testmultiplegenomes.RAST.CDS.599

109. potassium transport via uniport reversible (facilitated diffusion)
   potassium [extracellular space] <-> potassium [cytosol]

110. ammonium transport out via K+ antiport
   potassium [cytosol] + Ammonium [extracellular space] -> potassium [extracellular space] + Ammonium [cytosol]

111. spermidine transport out via proton antiport
   proton [extracellular space] + Spermidine [cytosol] -> proton [cytosol] + Spermidine [extracellular space]

112. Transport of Spermidine
   Spermidine [extracellular space] <-> Spermidine [cytosol]

Genes: Mycoplasmoidaceae_MAG_03__testmultiplegenomes.RAST.CDS.523, Mycoplasmoidaceae_MAG_03__testmultiplegenomes.RAST.CDS.524, Mycoplasmoidaceae_MAG_03__testmultiplegenomes.RAST.CDS.525, Mycoplasmoidaceae_MAG_03__testmultiplegenomes.RAST.CDS.522, Mycoplasmoidaceae_MAG_03__testmultiplegenomes.RAST.CDS.467, Mycoplasmoidaceae_MAG_03__testmultiplegenomes.RAST.CDS.599, Mycoplasmoidaceae_MAG_03__testmultiplegenomes.RAST.CDS.98, Mycoplasmoidaceae_MAG_03__testmultiplegenomes.RAST.CDS.97, Mycoplasmoidaceae_MAG_03__testmultiplegenomes.RAST.CDS.196, Mycoplasmoidaceae_MAG_03__testmultiplegenomes.RAST.CDS.495, Mycoplasmoidaceae_MAG_03__testmultiplegenomes.RAST.CDS.494, Mycoplasmoidaceae_MAG_03__testmultiplegenomes.RAST.CDS.493, Mycoplasmoidaceae_MAG_03__testmultiplegenomes.RAST.CDS.148, Mycoplasmoidaceae_MAG_03__testmultiplegenomes.RAST.CDS.147, Mycoplasmoidaceae_MAG_03__testmultiplegenomes.RAST.CDS.573, Mycoplasmoidaceae_MAG_03__testmultiplegenomes.RAST.CDS.643

Subsystem: Transport, extracellular